Pathway: Biosynthesis of amino acids - Cimex lectularius (bed bug)
KEGG pathway clec01230
Organism: Cimex lectularius (bed bug) (Eukaryotes > Animals > Insects > other Insecta)
Genes are placed on KEGG's reference pathway by orthology. The organism may not use every step.
Class: Pathway map

This map presents a modular architecture of the biosynthesis pathways of twenty amino acids, which may be viewed as consisting of the core part and its extensions. The core part is the KEGG module for conversion of three-carbon compounds from glyceraldehyde-3P to pyruvate, together with the pathways around serine and glycine. This KEGG module is the most conserved one in the KEGG MODULE database and is found in almost all the completely sequenced genomes. The extensions are the pathways containing the reaction modules RM001, RM033, RM032, and RM002 for biosynthesis of branched-chain amino acids (left) and basic amino acids (bottom), and the pathways for biosynthesis of histidine and aromatic amino acids (top right). It is interesting to note that the so-called essential amino acids that cannot be synthesized in human and other organisms generally appear in these extensions. Furthermore, the bottom extension of basic amino acids appears to be most divergent containing multiple pathways for lysine biosynthesis and multiple gene sets for arginine biosynthesis.

## Glycolysis, core module involving three-carbon compounds (module M00002, complete in this genome)
1) Glycerone phosphate <=> D-Glyceraldehyde 3-phosphate. D-Glyceraldehyde 3-phosphate <=> Glycerone phosphate (R01015, EC 5.3.1.1). Catalysed by triosephosphate isomerase (TIM): 106667403, 106670385.
2) D-Glyceraldehyde 3-phosphate <=> 3-Phospho-D-glyceroyl phosphate. D-Glyceraldehyde 3-phosphate + Orthophosphate + NAD+ <=> 3-Phospho-D-glyceroyl phosphate + NADH + H+ (R01061, EC 1.2.1.12). Catalysed by glyceraldehyde 3-phosphate dehydrogenase (phosphorylating): 106662283.
3) 3-Phospho-D-glyceroyl phosphate <=> 3-Phospho-D-glycerate. ATP + 3-Phospho-D-glycerate <=> ADP + 3-Phospho-D-glyceroyl phosphate (R01512, EC 2.7.2.3). Catalysed by phosphoglycerate kinase: Pgk (106669220).
4) 3-Phospho-D-glycerate <=> 2-Phospho-D-glycerate. 2-Phospho-D-glycerate <=> 3-Phospho-D-glycerate (R01518, EC 5.4.2.11). Catalysed by 2,3-bisphosphoglycerate-dependent phosphoglycerate mutase: 106673445.
5) 2-Phospho-D-glycerate <=> Phosphoenolpyruvate. 2-Phospho-D-glycerate <=> Phosphoenolpyruvate + H2O (R00658, EC 4.2.1.11). Catalysed by enolase 1/2/3: Eno (106662117).
6) Phosphoenolpyruvate => Pyruvate. ATP + Pyruvate <=> ADP + Phosphoenolpyruvate (R00200, EC 2.7.1.40). Catalysed by pyruvate kinase: 106664288, 106669456.

## Pentose phosphate pathway, non-oxidative phase, fructose-6P => ribose-5P (module M00007, complete in this genome)
1) D-Fructose 6-phosphate + D-Glyceraldehyde 3-phosphate <=> D-Erythrose 4-phosphate + D-Xylulose 5-phosphate (R01067, EC 2.2.1.1). Catalysed by transketolase: 106664740.
2) D-Erythrose 4-phosphate + D-Fructose 6-phosphate <=> Sedoheptulose 7-phosphate + D-Glyceraldehyde 3-phosphate. Sedoheptulose 7-phosphate + D-Glyceraldehyde 3-phosphate <=> D-Erythrose 4-phosphate + D-Fructose 6-phosphate (R08575, EC 2.2.1.2). Catalysed by transaldolase: Taldo (106669215).
3) Sedoheptulose 7-phosphate + D-Glyceraldehyde 3-phosphate <=> D-Ribose 5-phosphate + D-Xylulose 5-phosphate (R01641, EC 2.2.1.1). Catalysed by transketolase: 106664740.
4) D-Xylulose 5-phosphate <=> D-Ribulose 5-phosphate. D-Ribulose 5-phosphate <=> D-Xylulose 5-phosphate (R01529, EC 5.1.3.1). Catalysed by ribulose-phosphate 3-epimerase: Rpe (106664655).
5) D-Ribulose 5-phosphate <=> D-Ribose 5-phosphate. D-Ribose 5-phosphate <=> D-Ribulose 5-phosphate (R01056, EC 5.3.1.6). Catalysed by ribose 5-phosphate isomerase A: Rpi (106662004).

## Citrate cycle, first carbon oxidation, oxaloacetate => 2-oxoglutarate (module M00010, complete in this genome)
1) Oxaloacetate + Acetyl-CoA => Citrate. Citrate + CoA <=> Acetyl-CoA + H2O + Oxaloacetate (R00351, EC 2.3.3.1). Catalysed by citrate synthase: kdn (106670854).
2) Citrate => Isocitrate. Citrate <=> cis-Aconitate + H2O (R01325, EC 4.2.1.3). Catalysed by aconitate hydratase: 106661771, 106673780. Then: Isocitrate <=> cis-Aconitate + H2O (R01900, EC 4.2.1.3). Catalysed by aconitate hydratase: 106661771, 106673780. Alternatively: Citrate <=> Isocitrate (R01324, EC 4.2.1.3). Catalysed by aconitate hydratase: 106661771, 106673780.
3) Isocitrate => 2-Oxoglutarate. Isocitrate + NADP+ <=> Oxalosuccinate + NADPH + H+ (R01899, EC 1.1.1.42). Catalysed by isocitrate dehydrogenase: 106661438, Idh (106670101). Then: Oxalosuccinate <=> 2-Oxoglutarate + CO2 (R00268, EC 1.1.1.42). Catalysed by isocitrate dehydrogenase: 106661438, Idh. Alternatively: Isocitrate + NADP+ <=> 2-Oxoglutarate + CO2 + NADPH + H+ (R00267, EC 1.1.1.42). Catalysed by isocitrate dehydrogenase: 106661438, Idh. Alternatively: Isocitrate + NAD+ <=> 2-Oxoglutarate + CO2 + NADH + H+ (R00709, EC 1.1.1.41). Catalysed by isocitrate dehydrogenase (NAD+): 106661069, Idh3a (106666534), 106667821, 106672018.

## Serine biosynthesis, glycerate-3P => serine (module M00020, complete in this genome)
1) 3-Phospho-D-glycerate <=> 3-Phosphonooxypyruvate. 3-Phospho-D-glycerate + NAD+ <=> 3-Phosphonooxypyruvate + NADH + H+ (R01513, EC 1.1.1.95). Catalysed by D-3-phosphoglycerate dehydrogenase / 2-oxoglutarate reductase: 106670783.
2) 3-Phosphonooxypyruvate <=> O-Phospho-L-serine. O-Phospho-L-serine + 2-Oxoglutarate <=> 3-Phosphonooxypyruvate + L-Glutamate (R04173, EC 2.6.1.52). Catalysed by phosphoserine aminotransferase: 106664323.
3) O-Phospho-L-serine => L-Serine. O-Phospho-L-serine + H2O <=> L-Serine + Orthophosphate (R00582, EC 3.1.3.3). Catalysed by phosphoserine phosphatase: aay (106669363).

## Proline biosynthesis, glutamate => proline (module M00015, complete in this genome)
1) L-Glutamate => L-Glutamyl 5-phosphate. ATP + L-Glutamate <=> ADP + L-Glutamyl 5-phosphate (R00239, EC 2.7.2.11). Catalysed by delta-1-pyrroline-5-carboxylate synthetase: P5CS (106661737).
2) L-Glutamyl 5-phosphate => L-Glutamate 5-semialdehyde. L-Glutamate 5-semialdehyde + Orthophosphate + NADP+ <=> L-Glutamyl 5-phosphate + NADPH + H+ (R03313, EC 1.2.1.41). Catalysed by delta-1-pyrroline-5-carboxylate synthetase: P5CS.
3) L-Glutamate 5-semialdehyde => (S)-1-Pyrroline-5-carboxylate. L-Glutamate 5-semialdehyde <=> (S)-1-Pyrroline-5-carboxylate + H2O (R03314). Non-enzymatic.
4) (S)-1-Pyrroline-5-carboxylate => L-Proline. L-Proline + NADP+ <=> (S)-1-Pyrroline-5-carboxylate + NADPH + H+ (R01251, EC 1.5.1.2). Catalysed by pyrroline-5-carboxylate reductase: 106674303, 106674340.

## Cysteine biosynthesis, homocysteine + serine => cysteine (module M00338, complete in this genome)
1) L-Serine + L-Homocysteine => L-Cystathionine. L-Serine + L-Homocysteine <=> L-Cystathionine + H2O (R01290, EC 4.2.1.22). Catalysed by cystathionine beta-synthase: 106664078.
2) L-Cystathionine => L-Cysteine. L-Cystathionine + H2O <=> L-Cysteine + Ammonia + 2-Oxobutanoate (R01001, EC 4.4.1.1). Catalysed by cystathionine gamma-lyase: Cth (106662628).

## Further reactions
3-Methyl-2-oxobutanoic acid <=> L-Valine. L-Valine + 2-Oxoglutarate <=> 3-Methyl-2-oxobutanoic acid + L-Glutamate (R01214, EC 2.6.1.42). Catalysed by branched-chain amino acid aminotransferase: Bcat (106673166).
(S)-3-Methyl-2-oxopentanoic acid <=> L-Isoleucine. L-Isoleucine + 2-Oxoglutarate <=> (S)-3-Methyl-2-oxopentanoic acid + L-Glutamate (R02199, EC 2.6.1.42). Catalysed by branched-chain amino acid aminotransferase: Bcat.
L-Threonine => 2-Oxobutanoate. L-Threonine <=> 2-Oxobutanoate + Ammonia (R00996, EC 4.3.1.19). Catalysed by threonine dehydratase: 106670494.
L-Methionine => S-Adenosyl-L-methionine. Orthophosphate + Diphosphate + S-Adenosyl-L-methionine <=> ATP + L-Methionine + H2O (R00177, EC 2.5.1.6). Catalysed by S-adenosylmethionine synthetase: Sam-S (106674177).
N-Acetylornithine => L-Ornithine. N-Acetylornithine + H2O <=> Acetate + L-Ornithine (R00669, EC 3.5.1.14). Catalysed by aminoacylase: 106670786.
L-Arginine => L-Ornithine + Urea. L-Arginine + H2O <=> L-Ornithine + Urea (R00551, EC 3.5.3.1). Catalysed by arginase: arg (106662732).
D-Fructose 6-phosphate <=> D-Fructose 1,6-bisphosphate. ATP + D-Fructose 6-phosphate <=> ADP + D-Fructose 1,6-bisphosphate (R00756, EC 2.7.1.11). Catalysed by 6-phosphofructokinase 1: Pfk (106665081).
D-Fructose 1,6-bisphosphate <=> D-Glyceraldehyde 3-phosphate. D-Fructose 1,6-bisphosphate <=> Glycerone phosphate + D-Glyceraldehyde 3-phosphate (R01068, EC 4.1.2.13). Catalysed by fructose-bisphosphate aldolase, class I: 106673814, Ald1 (106673874).
Phenylpyruvate => L-Phenylalanine. L-Phenylalanine + 2-Oxoglutarate <=> Phenylpyruvate + L-Glutamate (R00694, EC 2.6.1.1). Catalysed by aspartate aminotransferase, cytoplasmic: Got1 (106662126); aspartate aminotransferase, mitochondrial: Got2 (106665674).
3-(4-Hydroxyphenyl)pyruvate => L-Tyrosine. L-Tyrosine + 2-Oxoglutarate <=> 3-(4-Hydroxyphenyl)pyruvate + L-Glutamate (R00734, EC 2.6.1.1). Catalysed by aspartate aminotransferase, cytoplasmic: Got1; aspartate aminotransferase, mitochondrial: Got2.
D-Ribose 5-phosphate => 5-Phospho-alpha-D-ribose 1-diphosphate. ATP + D-Ribose 5-phosphate <=> AMP + 5-Phospho-alpha-D-ribose 1-diphosphate (R01049, EC 2.7.6.1). Catalysed by ribose-phosphate pyrophosphokinase: 106664970, Prps (106673928).
Pyruvate => Oxaloacetate. ATP + Pyruvate + HCO3- <=> ADP + Orthophosphate + Oxaloacetate (R00344, EC 6.4.1.1). Catalysed by pyruvate carboxylase: PCB (106661079), 106667579.
L-Aspartate <=> Oxaloacetate. L-Aspartate + 2-Oxoglutarate <=> Oxaloacetate + L-Glutamate (R00355, EC 2.6.1.1). Catalysed by aspartate aminotransferase, cytoplasmic: Got1; aspartate aminotransferase, mitochondrial: Got2.
L-Glutamate => L-Glutamine. ATP + L-Glutamate + Ammonia <=> ADP + Orthophosphate + L-Glutamine (R00253, EC 6.3.1.2). Catalysed by glutamine synthetase: Gs2 (106665645).
L-Threonine <=> Glycine. L-Threonine <=> Glycine + Acetaldehyde (R00751, EC 4.1.2.48). Catalysed by threonine aldolase: 106673629.
Glycine <=> L-Serine. 5,10-Methylenetetrahydrofolate + Glycine + H2O <=> Tetrahydrofolate + L-Serine (R00945, EC 2.1.2.1). Catalysed by glycine hydroxymethyltransferase: Shmt (106661863).
L-Serine => Pyruvate. L-Serine <=> Pyruvate + Ammonia (R00220, EC 4.3.1.19). Catalysed by threonine dehydratase: 106670494.
2-Oxoglutarate <=> L-Glutamate. L-Alanine + 2-Oxoglutarate <=> Pyruvate + L-Glutamate (R00258, EC 2.6.1.2). Catalysed by alanine transaminase: 106665989.
(S)-1-Pyrroline-5-carboxylate => L-Proline. L-Proline + NAD+ <=> (S)-1-Pyrroline-5-carboxylate + NADH + H+ (R01248, EC 1.5.1.2). Catalysed by pyrroline-5-carboxylate reductase: 106674303, 106674340.
L-Phenylalanine => L-Tyrosine. Tetrahydrobiopterin + L-Phenylalanine + Oxygen <=> Dihydrobiopterin + L-Tyrosine + H2O (R01795, EC 1.14.16.1). Catalysed by phenylalanine-4-hydroxylase: 106668455.
L-Leucine <=> 4-Methyl-2-oxopentanoate. L-Leucine + 2-Oxoglutarate <=> 4-Methyl-2-oxopentanoate + L-Glutamate (R01090, EC 2.6.1.42). Catalysed by branched-chain amino acid aminotransferase: Bcat.

## Other genes on the map
106667559: glutamate synthase [NADH], amyloplastic isoform X1 [K00264; EC 1.4.1.14]

## Modules complete in this genome
Serine biosynthesis, glycerate-3P => serine (M00020)
Cysteine biosynthesis, homocysteine + serine => cysteine (M00338)
Citrate cycle, first carbon oxidation, oxaloacetate => 2-oxoglutarate (M00010)
Glycolysis, core module involving three-carbon compounds (M00002)
PRPP biosynthesis, ribose-5P => PRPP (M00005)
Pentose phosphate pathway, non-oxidative phase, fructose-6P => ribose-5P (M00007)
Proline biosynthesis, glutamate => proline (M00015)
